Intracellular demand in Escherichia coli str. K-12 substr. MG1655
Subsystem of m9-EX_fru_e:10.0-deletion_CraContext_Model (extrevaro/e-merlin), a genome-scale metabolic model of Escherichia coli str. K-12 substr. MG1655. It holds 4 reactions.
The model file names no subsystems; reactions are grouped by the subsystem or pathway that their identifiers have in BiGG, VMH, KEGG or MetaCyc, so a group may be only a fragment of its pathway.

Boundary reactions, cytosol, leaves the system: P-Cresol; 5'-deoxyribose; S-Adenosyl-4-methylthio-2-oxobutanoate; (2R,4S)-2-methyl-2,3,3,4-tetrahydroxytetrahydrofuran.